One subsystem of AGORA2 Escherichia coli 2848050, a genome-scale metabolic model of Escherichia coli 2848050, version 2.01: 6 reactions and 6 genes.

1. UDP-apiose:apigenin 7-O-beta-D-glucoside 2-O-beta-D-apiofuranosyltransferase
   Apigenin 7-O-beta-D-glucoside + UDP-apiose <=> Apigenin 7-O-[beta-D-apiosyl-(1->2)-beta-D-glucoside] + H+ + UDP  (cytosol)
   Genes: EC2848050_RS01920

2. ATP:L-arabinose 1-phosphotransferase
   L-arabinose + ATP <=> ADP + beta-L-Arabinose 1-phosphate  (cytosol)
   Genes: EC2848050_RS21660 or WP_000144053.1

3. a-galactosidase (melibiose), EC 3.2.1.22
   H2O + Melibiose => D-Galactose + D-glucose  (cytosol)
   Genes: EC2848050_RS22835

4. a-galactosidase (stachyose), EC 3.2.1.22
   H2O + Stachyose <=> D-Galactose + Raffinose  (cytosol)
   Genes: EC2848050_RS22835

5. Raffinose galactohydrolase, EC 3.2.1.22
   H2O + Raffinose => D-Galactose + Sucrose  (cytosol)
   Genes: EC2848050_RS22835

6. sucrose hydrolyzing enzyme, EC 3.2.1.26
   H2O + Sucrose => D-Fructose + D-glucose  (cytosol)
   Genes: EC2848050_RS03955 or WP_000648992.1

Genes: EC2848050_RS01920, EC2848050_RS21660, WP_000144053.1, EC2848050_RS22835, EC2848050_RS03955, WP_000648992.1

Subsystem: Plant polysaccharide degradation